Cofactor and Prosthetic Group Biosynthesis in Methylomonas denitrificans
Subsystem of KBase model GCF_000785705.2, a genome-scale metabolic model of Methylomonas denitrificans. It holds 6 reactions and 9 genes.
The model file names no subsystems; reactions are grouped by the subsystem or pathway that their identifiers have in BiGG, VMH, KEGG or MetaCyc, so a group may be only a fragment of its pathway.

- S-Adenosyl-L-methionine + S + Dethiobiotin -> L-Methionine + H+ + BIOT + 5'-Deoxyadenosine in the cytosol. Biotin synthase (EC 2.8.1.6), encoded by JT25_RS00405.
- NADH + H+ + 2-C-methyl-D-erythritol2-4-cyclodiphosphate -> H2O + NAD + 1-Hydroxy-2-methyl-2-butenyl 4-diphosphate in the cytosol. 2C-methyl-D-erythritol 2,4 cyclodiphosphate dehydratase, encoded by JT25_RS21400.
- 3 Fumarate + ProtoporphyrinogenIX <-> 3 Succinate + Protoporphyrin in the cytosol. protoporphyrinogen oxidase (anaerobic) (EC 1.3.3.4), encoded by JT25_RS20255.
- ATP + L-Tyrosine + L-Cysteine + 1-deoxy-D-xylulose5-phosphate -> H2O + CO2 + PPi + AMP + L-Alanine + 2 H+ + 4-Methyl-5--2-phosphoethyl-thiazole + 4-Hydroxy-benzylalcohol in the cytosol. thiazole phosphate synthesis, encoded by JT25_RS03460 and JT25_RS06395 and JT25_RS09315 and JT25_RS01340 and JT25_RS22755.
- S-Adenosyl-L-methionine + 2 H+ + Cobalt-precorrin 2 <-> S-Adenosyl-homocysteine + Cobalt-precorrin 3 in the cytosol. Cobalt-precorrin-2 C(20)-methyltransferase (EC 2.1.1.151), encoded by JT25_RS08985.
- S-Adenosyl-L-methionine + 2-Demethylmenaquinone 8 -> S-Adenosyl-homocysteine + H+ + Menaquinone 8 in the cytosol. S-adenosylmethione:2-demethylmenaquinone methyltransferase, no gene assigned.

Genes: JT25_RS00405, JT25_RS21400, JT25_RS20255, JT25_RS03460, JT25_RS06395, JT25_RS09315, JT25_RS01340, JT25_RS22755, JT25_RS08985